BiGGr 562_10888: Alanine and Aspartate Metabolism
Organism: Escherichia coli (genome 562.10888)
8 reactions and 12 genes.
The model file names no subsystems; reactions are grouped by the subsystem or pathway that their identifiers have in BiGG, VMH, KEGG or MetaCyc, so a group may be only a fragment of its pathway.

reaction | equation | compartment | EC | gene rule | PMID
ALAR: alanine racemase | L-alanine <-> D-alanine | cytosol | 5.1.1.1 | OOACHKCM_01049 or OOACHKCM_04056 | -
ALATA_L: L-alanine transaminase | 2-oxoglutarate(2-) + L-alanine <-> L-glutamate(1-) + pyruvate | cytosol | 2.6.1.2 | OOACHKCM_02150 or OOACHKCM_02237 | -
ASPTA: aspartate transaminase | 2-oxoglutarate(2-) + L-aspartate(1-) <-> L-glutamate(1-) + oxaloacetate(2-) | cytosol | 2.6.1.1 | OOACHKCM_00763 or OOACHKCM_04057 | -
ASNNpp: L-asparaginase | L-asparagine + H2O -> L-aspartate(1-) + ammonium | periplasm | 3.5.1.1, 3.5.1.38, 3.5.5.4 | OOACHKCM_02883 | -
ASPT: L-aspartase | L-aspartate(1-) -> fumarate(2-) + ammonium | cytosol | 4.3.1.1 | OOACHKCM_04146 | -
ASNN: L-asparaginase | L-asparagine + H2O -> L-aspartate(1-) + ammonium | cytosol | 3.5.1.1, 3.5.1.38, 3.5.5.4 | OOACHKCM_01620 or OOACHKCM_00627 | -
ASNS2: asparagine synthetase | L-aspartate(1-) + ATP(4-) + ammonium -> adenosine 5'-monophosphate(2-) + L-asparagine + hydron + diphosphate(3-) | cytosol | 6.3.1.1, 6.3.5.4 | OOACHKCM_03735 or OOACHKCM_00468 | -
ASNS1: asparagine synthase (glutamine-hydrolysing) | L-aspartate(1-) + ATP(4-) + L-glutamine + H2O -> adenosine 5'-monophosphate(2-) + L-asparagine + L-glutamate(1-) + hydron + diphosphate(3-) | cytosol | 6.3.5.4 | OOACHKCM_00468 | -

Genes: OOACHKCM_01049, OOACHKCM_04056, OOACHKCM_02150, OOACHKCM_02237, OOACHKCM_00763, OOACHKCM_04057, OOACHKCM_04146, OOACHKCM_01620, OOACHKCM_00627, OOACHKCM_03735, OOACHKCM_00468, OOACHKCM_02883